glycine cleavage in an organism or community that the file does not name
Subsystem of CC (cumbof/muODE), a genome-scale metabolic model of an organism or community that the file does not name. It holds 10 reactions and 3 genes.

1. pyruvate:NAD+ 2-oxidoreductase (CoA-acetylating) (rxn00154_c0), EC 1.8.1.4
   Pyruvate + NAD + CoA -> CO2 + NADH + Acetyl-CoA  (cytosol)
   Genes: CP102277_1_808
   KEGG R00209; MetaNetX MNXR102425

2. glycine synthase (rxn00908_c0), EC 1.4.4.2
   NAD + Glycine + Tetrahydrofolate -> CO2 + NADH + NH3 + 5-10-Methylenetetrahydrofolate  (cytosol)
   Genes: CP102277_1_805
   KEGG R01221; MetaNetX MNXR100330

3. Dihydrolipoamide:NAD+ oxidoreductase (rxn01241_c0), EC 1.8.1.4
   NAD + Dihydrolipoamide <-> H+ + NADH + Lipoamide  (cytosol)
   Genes: CP102277_1_808
   KEGG R01698; MetaNetX MNXR100066

4. 2-oxoadipate dehydrogenase complex (rxn01418_c0), EC 1.8.1.4
   H+ + NAD + CoA + 2-Oxoadipate -> CO2 + NADH + Glutaryl-CoA  (cytosol)
   Genes: CP102277_1_808
   KEGG R01933; MetaNetX MNXR94818

5. S-Aminomethyldihydrolipoylprotein:(6S)-tetrahydrofolate aminomethyltransferase (ammonia-forming) (rxn01652_c0), EC 2.1.2.10
   H2O + 5-10-Methenyltetrahydrofolate <-> H+ + 5-Formyltetrahydrofolate  (cytosol)
   Genes: CP102277_1_803
   KEGG R02300; MetaNetX MNXR99614

6. 2-Oxoglutarate dehydrogenase complex (rxn08094_c0), EC 1.8.1.4
   NAD + 2-Oxoglutarate + CoA -> CO2 + NADH + Succinyl-CoA  (cytosol)
   Genes: CP102277_1_808
   KEGG R08549; MetaNetX MNXR95655

7. enzyme N6-(dihydrolipoyl)lysine:NAD+ oxidoreductase (rxn15694_c0), EC 1.8.1.4
   NAD + Dihydrolipoamide-E <-> H+ + NADH + Enzyme N6-(lipoyl)lysine  (cytosol)
   Genes: CP102277_1_808

8. glycine:lipoylprotein oxidoreductase (decarboxylating and acceptor-aminomethylating) (rxn06377_c0), EC 1.4.4.2
   H+ + Glycine + Lipoylprotein <-> CO2 + S-Aminomethyldihydrolipoylprotein  (cytosol)
   Genes: CP102277_1_805
   KEGG R03425; MetaNetX MNXR100067

9. S-aminomethyldihydrolipoylprotein:(6S)-tetrahydrofolate aminomethyltransferase (ammonia-forming) (rxn06600_c0), EC 2.1.2.10
   Tetrahydrofolate + S-Aminomethyldihydrolipoylprotein -> NH3 + 5-10-Methylenetetrahydrofolate + Dihydrolipolprotein  (cytosol)
   Genes: CP102277_1_803
   KEGG R04125; MetaNetX MNXR100068

10. dihydrolipoylprotein:NAD+ oxidoreductase (rxn06493_c0), EC 1.8.1.4
   NAD + Dihydrolipolprotein <-> H+ + NADH + Lipoylprotein  (cytosol)
   Genes: CP102277_1_808
   KEGG R03815; MetaNetX MNXR100069